One subsystem of results_no_weight_file (opencobra/cobratoolbox), a genome-scale metabolic model of Escherichia coli str. K-12 substr. MG1655: 12 reactions.
The model file names no subsystems; reactions are grouped by the subsystem or pathway that their identifiers have in BiGG, VMH, KEGG or MetaCyc, so a group may be only a fragment of its pathway.

1. rxn04657
   ATP C10H12N5O13P3 + N2-Acetyl-L-aminoadipate <=> ADP C10H12N5O10P2 + N2-Acetyl-L-aminoadipyl-delta-phosphate  (cytosol)

2. rxn04658
   H+ + NADPH + N2-Acetyl-L-aminoadipyl-delta-phosphate <=> NADP+ + Phosphate + N2-Acetyl-L-aminoadipate semialdehyde  (cytosol)

3. rxn04659
   glu-L + N2-Acetyl-L-aminoadipate semialdehyde <=> akg + N2-Acetyl-L-lysine  (cytosol)

4. rxn04660
   H2O + N2-Acetyl-L-lysine <=> ac + lys-L  (cytosol)

5. rxn04657
   ATP C10H12N5O13P3 + N2-Acetyl-L-aminoadipate <=> ADP C10H12N5O10P2 + N2-Acetyl-L-aminoadipyl-delta-phosphate  (extracellular space)

6. rxn04658
   H+ + NADPH + N2-Acetyl-L-aminoadipyl-delta-phosphate <=> Phosphate + NADP+ + N2-Acetyl-L-aminoadipate semialdehyde  (extracellular space)

7. rxn04659
   glu-L + N2-Acetyl-L-aminoadipate semialdehyde <=> akg + N2-Acetyl-L-lysine  (extracellular space)

8. rxn04660
   H2O + N2-Acetyl-L-lysine <=> ac + lys-L  (extracellular space)

9. rxn04657
   ATP C10H12N5O13P3 + N2-Acetyl-L-aminoadipate <=> ADP C10H12N5O10P2 + N2-Acetyl-L-aminoadipyl-delta-phosphate  (periplasm)

10. rxn04658
   H+ + NADPH + N2-Acetyl-L-aminoadipyl-delta-phosphate <=> Phosphate + NADP+ + N2-Acetyl-L-aminoadipate semialdehyde  (periplasm)

11. rxn04659
   glu-L + N2-Acetyl-L-aminoadipate semialdehyde <=> akg + N2-Acetyl-L-lysine  (periplasm)

12. rxn04660
   H2O + N2-Acetyl-L-lysine <=> ac + lys-L  (periplasm)

Subsystem: L-lysine biosynthesis V